AGORA 1.03 Bifidobacterium mongoliense DSM 21395: Glycerophospholipid metabolism
Organism: Bifidobacterium mongoliense DSM 21395
122 reactions and 11 genes.

1. anteisopentadecanoyl-1-acylglycerol-3-phosphate O-acyltransferase (ACOAAGPATAI15)
   1-anteisopentadecanoyl-sn-glycerol 3-phosphate (12-methyl-tetradecanoyl, anteiso-C15) + fa4coa,Anteiso-C15:0 CoA Anteisopentadecanoyl-CoA => CoA + H+ + 1,2-dianteisopentadecanoyl-sn-glycerol 3-phosphate (12-methyl-tetradecanoyl, anteiso-C15)  (cytosol)
   Genes: g.239961.CDS.913 or g.239961.CDS.526

2. anteisopentadecanoyl-phosphatidate cytidylyltransferase (DASYNAI15)
   CTP + H+ + 1,2-dianteisopentadecanoyl-sn-glycerol 3-phosphate (12-methyl-tetradecanoyl, anteiso-C15) => CDP-1,2-dianteisopentadecanoylglycerol (12-methyl-tetradecanoyl, anteiso-C15) + Diphosphate  (cytosol)
   Genes: g.239961.CDS.1502

3. anteisopentadecanoyl-CDPdiacylglycerolsn-glycerol-3-phosphate 3-phosphatidyltransferase (PGSAAI15)
   CDP-1,2-dianteisopentadecanoylglycerol (12-methyl-tetradecanoyl, anteiso-C15) + Glycerol 3-phosphate => CMP + H+ + Phosphatidylglycerophosphate (12-methyl-tetradecanoyl, anteiso-C15)  (cytosol)
   Genes: g.239961.CDS.1113 or g.239961.CDS.1364 or g.239961.CDS.1319

4. isotetradecanoyl-1-acylglycerol-3-phosphate O-acyltransferase (ACOAAGPATI14)
   1-isotetradecanoyl-sn-glycerol 3-phosphate (12-methyl-tridecanoyl, iso-C14) + fa1coa,Iso-C14:0 CoA Isotetradecanoyl-CoA => CoA + H+ + 1,2-diisotetradecanoyl-sn-glycerol 3-phosphate (12-methyl-tridecanoyl, iso-C14)  (cytosol)
   Genes: g.239961.CDS.526 or g.239961.CDS.913

5. isotetradecanoyl-phosphatidate cytidylyltransferase (DASYNI14)
   CTP + H+ + 1,2-diisotetradecanoyl-sn-glycerol 3-phosphate (12-methyl-tridecanoyl, iso-C14) => CDP-1,2-diisotetradecanoylglycerol (12-methyl-tridecanoyl, iso-C14) + Diphosphate  (cytosol)
   Genes: g.239961.CDS.1502

6. isotetradecanoyl-CDPdiacylglycerolsn-glycerol-3-phosphate 3-phosphatidyltransferase (PGSAI14)
   CDP-1,2-diisotetradecanoylglycerol (12-methyl-tridecanoyl, iso-C14) + Glycerol 3-phosphate => CMP + H+ + Phosphatidylglycerophosphate (12-methyltridecanoyl, iso-C14)  (cytosol)
   Genes: g.239961.CDS.1113 or g.239961.CDS.1364 or g.239961.CDS.1319

7. isopentadecanoyl-1-acylglycerol-3-phosphate O-acyltransferase (ACOAAGPATI15)
   1-isopentadecanoyl-sn-glycerol 3-phosphate (13-methyl-tetradecanoyl, iso-C15) + fa3coa,Iso-C15:0 CoA Isopentadecanoyl-CoA => CoA + H+ + 1,2-diisopentadecanoyl-sn-glycerol 3-phosphate (13-methyl-tetradecanoyl, iso-C15)  (cytosol)
   Genes: g.239961.CDS.526 or g.239961.CDS.913

8. isopentadecanoyl-phosphatidate cytidylyltransferase (DASYNI15)
   CTP + H+ + 1,2-diisopentadecanoyl-sn-glycerol 3-phosphate (13-methyl-tetradecanoyl, iso-C15) => CDP-1,2-diisopentadecanoylglycerol (13-methyl-tetradecanoyl, iso-C15) + Diphosphate  (cytosol)
   Genes: g.239961.CDS.1502

9. isopentadecanoyl-CDPdiacylglycerolsn-glycerol-3-phosphate 3-phosphatidyltransferase (PGSAI15)
   CDP-1,2-diisopentadecanoylglycerol (13-methyl-tetradecanoyl, iso-C15) + Glycerol 3-phosphate => CMP + H+ + Phosphatidylglycerophosphate (13-methyltetradecanoyl, iso-C15)  (cytosol)
   Genes: g.239961.CDS.1113 or g.239961.CDS.1364 or g.239961.CDS.1319

10. isohexadecanoyl-1-acylglycerol-3-phosphate O-acyltransferase (ACOAAGPATI16)
   1-isohexadecanoyl-sn-glycerol 3-phosphate (14-methyl-pentadecanoyl, iso-C16) + fa6coa,Iso-C16:0 CoA Isohexadecanoyl-CoA => CoA + H+ + 1,2-diisohexadecanoyl-sn-glycerol 3-phosphate (14-methyl-pentadecanoyl, iso-C16)  (cytosol)
   Genes: g.239961.CDS.526 or g.239961.CDS.913

11. isohexadecanoyl-phosphatidate cytidylyltransferase (DASYNI16)
   CTP + H+ + 1,2-diisohexadecanoyl-sn-glycerol 3-phosphate (14-methyl-pentadecanoyl, iso-C16) => CDP-1,2-diisohexadecanoylglycerol (14-methyl-pentadecanoyl, iso-C16) + Diphosphate  (cytosol)
   Genes: g.239961.CDS.1502

12. isohexadecanoyl-CDPdiacylglycerolsn-glycerol-3-phosphate 3-phosphatidyltransferase (PGSAI16)
   CDP-1,2-diisohexadecanoylglycerol (14-methyl-pentadecanoyl, iso-C16) + Glycerol 3-phosphate => CMP + H+ + Phosphatidylglycerophosphate (14-methylpentadecanoyl, iso-C16)  (cytosol)
   Genes: g.239961.CDS.1113 or g.239961.CDS.1364 or g.239961.CDS.1319

13. 1-tetradecanoyl-sn-glycerol 3-phosphate O-acyltransferase (n-C12:0) (AGPAT120), EC 2.3.1.51
   1-acyl-sn-glycerol 3-phosphate(2-) + Dodecanoyl-ACP (n-C12:0ACP) => acyl carrier protein + 1,2-didodecanoyl-sn-glycerol 3-phosphate  (cytosol)
   Genes: g.239961.CDS.913 or g.239961.CDS.526

14. 2-methylbutanoyl-CoA[acyl-carrier-protein] transferase (2MBCOATA)
   2-methylbutanoyl-CoA(4-) + acyl carrier protein <=> 2-methylbutanoyl-ACP,2-methylbutyryl-ACP + CoA  (cytosol)
   Genes: unknown gene

15. 14-methyl-hexa-decanoyl-ACP[acyl-carrier-protein] transferase (AIHPDCOATA)
   14-methyl-hexa-decanoyl-ACP + CoA <=> acyl carrier protein + fa12coa,Anteiso-C17:0 CoA Anteisoheptadecanoyl-CoA  (cytosol)
   Genes: unknown gene

16. 15-methyl-hexa-decanoyl-ACP[acyl-carrier-protein] transferase (IHPDCOATA)
   15-methyl-hexa-decanoyl-ACP + CoA <=> acyl carrier protein + fa11coa, Iso-C17:0 CoA Isoheptadecanoyl-CoA  (cytosol)
   Genes: unknown gene

17. 3-methylbutanoyl-CoA[acyl-carrier-protein] transferase (IVCOATA)
   acyl carrier protein + Isovaleryl-CoA <=> 3-methylbutanoyl-ACP,isovaleryl-ACP + CoA  (cytosol)
   Genes: unknown gene

18. hexadecanoyl-ACP[acyl-carrier-protein] transferase (PMTCOATA)
   CoA + Palmitoyl-ACP (n-C16:0ACP) <=> acyl carrier protein + Palmitoyl-CoA (n-C16:0CoA)  (cytosol)

19. stearyl-ACP[acyl-carrier-protein] transferase (STCOATA)
   CoA + Octadecanoyl-ACP (n-C18:0ACP) <=> acyl carrier protein + Stearoyl-CoA (n-C18:0CoA)  (cytosol)

20. tetradecanoyl-ACP[acyl-carrier-protein] transferase (TDCOATA)
   CoA + Myristoyl-ACP (n-C14:0ACP) <=> acyl carrier protein + Tetradecanoyl-CoA (n-C14:0CoA)  (cytosol)
   Genes: unknown gene

21. myristoyl-1-acylglycerol-3-phosphate O-acyltransferase (ACOAAGPAT140)
   1-tetradecanoyl-sn-glycerol 3-phosphate + Tetradecanoyl-CoA (n-C14:0CoA) => CoA + 1,2-ditetradecanoyl-sn-glycerol 3-phosphate  (cytosol)
   Genes: g.239961.CDS.913 or g.239961.CDS.526

22. CDP-diacylglycerol synthetase (n-C14:0) (DASYN140), EC 2.7.7.41
   CTP + H+ + 1,2-ditetradecanoyl-sn-glycerol 3-phosphate => CDP-1,2-ditetradecanoylglycerol + Diphosphate  (cytosol)
   Genes: g.239961.CDS.1502

23. Phosphatidylglycerol synthase (n-C14:0) (PGSA140)
   CDP-1,2-ditetradecanoylglycerol + Glycerol 3-phosphate => CMP + H+ + Phosphatidylglycerophosphate (ditetradecanoyl, n-C14:0)  (cytosol)
   Genes: g.239961.CDS.1319 or g.239961.CDS.1364 or g.239961.CDS.1113

24. Phosphatidylserine syntase (n-C14:0) (PSSA140)
   CDP-1,2-ditetradecanoylglycerol + L-serine => CMP + H+ + phosphatidylserine (ditetradecanoyl, n-C14:0)  (cytosol)

25. Phosphatidylserine decarboxylase (n-C14:0) (PSD140)
   H+ + phosphatidylserine (ditetradecanoyl, n-C14:0) => CO2 + phosphatidylethanolamine (ditetradecanoyl, n-C14:0)  (cytosol)

26. stearoyl-1-acylglycerol-3-phosphate O-acyltransferase (ACOAAGPAT180)
   1-octadecanoyl-sn-glycerol 3-phosphate + Stearoyl-CoA (n-C18:0CoA) => CoA + 1,2-dioctadecanoyl-sn-glycerol 3-phosphate  (cytosol)
   Genes: g.239961.CDS.913 or g.239961.CDS.526

27. CDP-diacylglycerol synthetase (n-C18:0) (DASYN180), EC 2.7.7.41
   CTP + H+ + 1,2-dioctadecanoyl-sn-glycerol 3-phosphate => CDP-1,2-dioctadecanoylglycerol + Diphosphate  (cytosol)
   Genes: g.239961.CDS.1502

28. Phosphatidylglycerol synthase (n-C18:0) (PGSA180), EC 2.7.8.5
   CDP-1,2-dioctadecanoylglycerol + Glycerol 3-phosphate => CMP + H+ + Phosphatidylglycerophosphate (dioctadecanoyl, n-C18:0)  (cytosol)
   Genes: g.239961.CDS.1319 or g.239961.CDS.1113 or g.239961.CDS.1364

29. phosphatidylglycerol phosphate phosphatase (n-C18:0) (PGPP180), EC 3.1.3.27
   H2O + Phosphatidylglycerophosphate (dioctadecanoyl, n-C18:0) => Phosphatidylglycerol (dioctadecanoyl, n-C18:0) + phosphate  (cytosol)

30. stearoyl-cardiolipin synthase (CLPNS180)
   2 Phosphatidylglycerol (dioctadecanoyl, n-C18:0) <=> cardiolipin (tetraoctadecanoyl, n-C18:0) + Glycerol  (cytosol)
   Genes: unknown gene

31. anteisoheptadecanoyl-cardiolipin synthase (CLPNSAI17)
   2 Phosphatidylglycerol (14-methyl-hexadecanoyl, anteiso-C17) <=> cardiolipin (14-methyl-hexadecanoyl, anteiso-C17) + Glycerol  (cytosol)
   Genes: unknown gene

32. isoheptadecanoyl-cardiolipin synthase (CLPNSI17)
   2 Phosphatidylglycerol (15-methyl-hexadecanoyl, iso-C17) <=> cardiolipin (15-methyl-hexadecanoyl, iso-C17) + Glycerol  (cytosol)
   Genes: unknown gene

33. Phosphatidylserine syntase (n-C18:0) (PSSA180), EC 2.7.8.8
   CDP-1,2-dioctadecanoylglycerol + L-serine => CMP + H+ + phosphatidylserine (dioctadecanoyl, n-C18:0)  (cytosol)

34. Phosphatidylserine decarboxylase (n-C18:0) (PSD180), EC 4.1.1.65
   H+ + phosphatidylserine (dioctadecanoyl, n-C18:0) => CO2 + phosphatidylethanolamine (dioctadecanoyl, n-C18:0)  (cytosol)

35. palmitoyl-1-acylglycerol-3-phosphate O-acyltransferase (ACOAAGPAT160)
   1-hexadecanoyl-sn-glycerol 3-phosphate + Palmitoyl-CoA (n-C16:0CoA) => CoA + 1,2-dihexadecanoyl-sn-glycerol 3-phosphate  (cytosol)
   Genes: g.239961.CDS.913 or g.239961.CDS.526

36. CDP-diacylglycerol synthetase (n-C16:0) (DASYN160), EC 2.7.7.41
   CTP + H+ + 1,2-dihexadecanoyl-sn-glycerol 3-phosphate => CDP-1,2-dihexadecanoylglycerol + Diphosphate  (cytosol)
   Genes: g.239961.CDS.1502

37. Phosphatidylglycerol synthase (n-C16:0) (PGSA160), EC 2.7.8.5
   CDP-1,2-dihexadecanoylglycerol + Glycerol 3-phosphate => CMP + H+ + Phosphatidylglycerophosphate (dihexadecanoyl, n-C16:0)  (cytosol)
   Genes: g.239961.CDS.1319 or g.239961.CDS.1364 or g.239961.CDS.1113

38. Phosphatidylserine syntase (n-C16:0) (PSSA160), EC 2.7.8.8
   CDP-1,2-dihexadecanoylglycerol + L-serine => CMP + H+ + phosphatidylserine (dihexadecanoyl, n-C16:0)  (cytosol)

39. Phosphatidylserine decarboxylase (n-C16:0) (PSD160), EC 4.1.1.65
   H+ + phosphatidylserine (dihexadecanoyl, n-C16:0) => CO2 + phosphatidylethanolamine (dihexadecanoyl, n-C16:0)  (cytosol)

40. isoheptadecanoyl-1-acylglycerol-3-phosphate O-acyltransferase (ACOAAGPATI17)
   1-isoheptadecanoyl-sn-glycerol 3-phosphate (15-methyl-hexadecanoyl, iso-C17) + fa11coa, Iso-C17:0 CoA Isoheptadecanoyl-CoA => CoA + 1,2-diisoheptadecanoyl-sn-glycerol 3-phosphate (15-methyl-hexadecanoyl, iso-C17)  (cytosol)
   Genes: g.239961.CDS.913 or g.239961.CDS.526

41. isoheptadecanoyl-phosphatidate cytidylyltransferase (DASYNI17)
   CTP + H+ + 1,2-diisoheptadecanoyl-sn-glycerol 3-phosphate (15-methyl-hexadecanoyl, iso-C17) => CDP-1,2-diisoheptadecanoylglycerol (15-methyl-hexadecanoyl, iso-C17) + Diphosphate  (cytosol)
   Genes: g.239961.CDS.1502

42. isoheptadecanoyl-CDPdiacylglycerolsn-glycerol-3-phosphate 3-phosphatidyltransferase (PGSAI17)
   CDP-1,2-diisoheptadecanoylglycerol (15-methyl-hexadecanoyl, iso-C17) + Glycerol 3-phosphate => CMP + H+ + Phosphatidylglycerophosphate (15-methyl-hexadecanoyl, iso-C17)  (cytosol)
   Genes: g.239961.CDS.1319 or g.239961.CDS.1113 or g.239961.CDS.1364

43. isoheptadecanoyl-Phosphatidylglycerophosphate phosphohydrolase (PGPPI17)
   H2O + Phosphatidylglycerophosphate (15-methyl-hexadecanoyl, iso-C17) => Phosphatidylglycerol (15-methyl-hexadecanoyl, iso-C17) + phosphate  (cytosol)
   Genes: unknown gene

44. isoheptadecanoyl-CDPdiacylglycerol-serine O-phosphatidyltransferase (PSSAI17)
   CDP-1,2-diisoheptadecanoylglycerol (15-methyl-hexadecanoyl, iso-C17) + L-serine => CMP + H+ + Phosphatidylserine (15-methyl-hexadecanoyl, iso-C17)  (cytosol)
   Genes: unknown gene

45. isoheptadecanoyl-phosphatidylserine decarboxylase (PSDI17)
   H+ + Phosphatidylserine (15-methyl-hexadecanoyl, iso-C17) => CO2 + Phosphatidylethanolamine (15-methyl-hexadecanoyl, iso-C17)  (cytosol)
   Genes: unknown gene

46. isoheptadecanoyl-glycerol-3-phosphate O-acyltransferase (G3PATI17)
   Glycerol 3-phosphate + fa11coa, Iso-C17:0 CoA Isoheptadecanoyl-CoA => 1-isoheptadecanoyl-sn-glycerol 3-phosphate (15-methyl-hexadecanoyl, iso-C17) + CoA  (cytosol)
   Genes: unknown gene

47. anteisoheptadecanoyl-1-acylglycerol-3-phosphate O-acyltransferase (ACOAAGPATAI17)
   1-anteisoheptadecanoyl-sn-glycerol 3-phosphate (14-methyl-hexadecanoyl, anteiso-C17) + fa12coa,Anteiso-C17:0 CoA Anteisoheptadecanoyl-CoA => CoA + 1,2-dianteisoheptadecanoyl-sn-glycerol 3-phosphate (14-methyl-hexadecanoyl, anteiso-C17)  (cytosol)
   Genes: g.239961.CDS.913 or g.239961.CDS.526

48. anteisoheptadecanoyl-phosphatidate cytidylyltransferase (DASYNAI17)
   CTP + H+ + 1,2-dianteisoheptadecanoyl-sn-glycerol 3-phosphate (14-methyl-hexadecanoyl, anteiso-C17) => CDP-1,2-dianteisoheptadecanoylglycerol (14-methyl-hexadecanoyl, anteiso-C17) + Diphosphate  (cytosol)
   Genes: g.239961.CDS.1502

49. anteisoheptadecanoyl-CDPdiacylglycerolsn-glycerol-3-phosphate 3-phosphatidyltransferase (PGSAAI17)
   CDP-1,2-dianteisoheptadecanoylglycerol (14-methyl-hexadecanoyl, anteiso-C17) + Glycerol 3-phosphate => CMP + H+ + Phosphatidylglycerophosphate (14-methyl-hexadecanoyl, anteiso-C17)  (cytosol)
   Genes: g.239961.CDS.1319 or g.239961.CDS.1113 or g.239961.CDS.1364

50. anteisoheptadecanoyl-Phosphatidylglycerophosphate phosphohydrolase (PGPPAI17)
   H2O + Phosphatidylglycerophosphate (14-methyl-hexadecanoyl, anteiso-C17) => Phosphatidylglycerol (14-methyl-hexadecanoyl, anteiso-C17) + phosphate  (cytosol)
   Genes: unknown gene

51. anteisoheptadecanoyl-CDPdiacylglycerol-serine O-phosphatidyltransferase (PSSAAI17)
   CDP-1,2-dianteisoheptadecanoylglycerol (14-methyl-hexadecanoyl, anteiso-C17) + L-serine => CMP + H+ + Phosphatidylserine (14-methyl-hexadecanoyl, anteiso-C17)  (cytosol)
   Genes: unknown gene

52. anteisoheptadecanoyl-phosphatidylserine decarboxylase (PSDAI17)
   H+ + Phosphatidylserine (14-methyl-hexadecanoyl, anteiso-C17) => CO2 + Phosphatidylethanolamine (14-methyl-hexadecanoyl, anteiso-C17)  (cytosol)
   Genes: unknown gene

53. anteisoheptadecanoyl-glycerol-3-phosphate O-acyltransferase (G3PATAI17)
   fa12coa,Anteiso-C17:0 CoA Anteisoheptadecanoyl-CoA + Glycerol 3-phosphate => 1-anteisoheptadecanoyl-sn-glycerol 3-phosphate (14-methyl-hexadecanoyl, anteiso-C17) + CoA  (cytosol)
   Genes: unknown gene

54. CDP-diacylglycerol synthetase (n-C12:0) (DASYN120), EC 2.7.7.41
   CTP + H+ + 1,2-didodecanoyl-sn-glycerol 3-phosphate => CDP-1,2-didodecanoylglycerol + Diphosphate  (cytosol)
   Genes: g.239961.CDS.1502

55. Phosphatidylglycerol synthase (n-C12:0) (PGSA120), EC 2.7.8.5
   CDP-1,2-didodecanoylglycerol + Glycerol 3-phosphate => CMP + H+ + Phosphatidylglycerophosphate (didodecanoyl, n-C12:0)  (cytosol)
   Genes: g.239961.CDS.1364 or g.239961.CDS.1113 or g.239961.CDS.1319

56. Phosphatidylserine syntase (n-C12:0) (PSSA120), EC 2.7.8.8
   CDP-1,2-didodecanoylglycerol + L-serine => CMP + H+ + phosphatidylserine (didodecanoyl, n-C12:0)  (cytosol)

57. Phosphatidylserine decarboxylase (n-C12:0) (PSD120), EC 4.1.1.65
   H+ + phosphatidylserine (didodecanoyl, n-C12:0) => CO2 + phosphatidylethanolamine (didodecanoyl, n-C12:0)  (cytosol)

58. 1-tetradec-7-enoyl-sn-glycerol 3-phosphate O-acyltransferase (n-C14:1) (AGPAT141), EC 2.3.1.51
   1-tetradec-7-enoyl-sn-glycerol 3-phosphate + cis-tetradec-7-enoyl-[acyl-carrier protein] (n-C14:1) => acyl carrier protein + 1,2-ditetradec-7-enoyl-sn-glycerol 3-phosphate  (cytosol)
   Genes: g.239961.CDS.913 or g.239961.CDS.526

59. CDP-diacylglycerol synthetase (n-C14:1) (DASYN141), EC 2.7.7.41
   CTP + H+ + 1,2-ditetradec-7-enoyl-sn-glycerol 3-phosphate => CDP-1,2-ditetradec-7-enoylglycerol + Diphosphate  (cytosol)
   Genes: g.239961.CDS.1502

60. Phosphatidylglycerol synthase (n-C14:1) (PGSA141)
   CDP-1,2-ditetradec-7-enoylglycerol + Glycerol 3-phosphate => CMP + H+ + Phosphatidylglycerophosphate (ditetradec-7-enoyl, n-C14:1)  (cytosol)
   Genes: g.239961.CDS.1113 or g.239961.CDS.1364 or g.239961.CDS.1319

61. 1-hexadecanoyl-sn-glycerol 3-phosphate O-acyltransferase (n-C16:0) (AGPAT160), EC 2.3.1.51
   1-hexadecanoyl-sn-glycerol 3-phosphate + Palmitoyl-ACP (n-C16:0ACP) => acyl carrier protein + 1,2-dihexadecanoyl-sn-glycerol 3-phosphate  (cytosol)
   Genes: g.239961.CDS.913 or g.239961.CDS.526

62. 1-hexadec-7-enoyl-sn-glycerol 3-phosphate O-acyltransferase (n-C16:1) (AGPAT161), EC 2.3.1.51
   1-hexadec-9-enoyl-sn-glycerol 3-phosphate + cis-hexadec-9-enoyl-[acyl-carrier protein] (n-C16:1) => acyl carrier protein + 1,2-dihexadec-9-enoyl-sn-glycerol 3-phosphate  (cytosol)
   Genes: g.239961.CDS.913 or g.239961.CDS.526

63. CDP-diacylglycerol synthetase (n-C16:1) (DASYN161), EC 2.7.7.41
   CTP + H+ + 1,2-dihexadec-9-enoyl-sn-glycerol 3-phosphate => CDP-1,2-dihexadec-9-enoylglycerol + Diphosphate  (cytosol)
   Genes: g.239961.CDS.1502

64. Phosphatidylglycerol synthase (n-C16:1) (PGSA161), EC 2.7.8.5
   CDP-1,2-dihexadec-9-enoylglycerol + Glycerol 3-phosphate => CMP + H+ + Phosphatidylglycerophosphate (dihexadec-9-enoyl, n-C16:1)  (cytosol)
   Genes: g.239961.CDS.1364 or g.239961.CDS.1113 or g.239961.CDS.1319

65. 1-octadec-7-enoyl-sn-glycerol 3-phosphate O-acyltransferase (n-C18:1) (AGPAT181), EC 2.3.1.51
   1-octadec-11-enoyl-sn-glycerol 3-phosphate + cis-octadec-11-enoyl-[acyl-carrier protein] (n-C18:1) => acyl carrier protein + 1,2-dioctadec-11-enoyl-sn-glycerol 3-phosphate  (cytosol)
   Genes: g.239961.CDS.913 or g.239961.CDS.526

66. CDP-diacylglycerol synthetase (n-C18:1) (DASYN181), EC 2.7.7.41
   CTP + H+ + 1,2-dioctadec-11-enoyl-sn-glycerol 3-phosphate => CDP-1,2-dioctadec-11-enoylglycerol + Diphosphate  (cytosol)
   Genes: g.239961.CDS.1502

67. Phosphatidylglycerol synthase (n-C18:1) (PGSA181), EC 2.7.8.5
   CDP-1,2-dioctadec-11-enoylglycerol + Glycerol 3-phosphate => CMP + H+ + Phosphatidylglycerophosphate (dioctadec-11-enoyl, n-C18:1)  (cytosol)
   Genes: g.239961.CDS.1319 or g.239961.CDS.1113 or g.239961.CDS.1364

68. Phosphatidylserine syntase (n-C18:1) (PSSA181), EC 2.7.8.8
   CDP-1,2-dioctadec-11-enoylglycerol + L-serine => CMP + H+ + phosphatidylserine (dioctadec-11-enoyl, n-C18:1)  (cytosol)

69. Phosphatidylserine decarboxylase (n-C18:1) (PSD181), EC 4.1.1.65
   H+ + phosphatidylserine (dioctadec-11-enoyl, n-C18:1) => CO2 + phosphatidylethanolamine (dioctadec-11-enoyl, n-C18:1)  (cytosol)

70. Glycerophosphodiester Phosphodiesterase (Glycerophosphocholine) (GPDDA1), EC 3.1.4.2, 3.1.4.46
   sn-Glycero-3-phosphocholine + H2O => Choline + Glycerol 3-phosphate + H+  (cytosol)
   Genes: g.239961.CDS.119

71. Choline Kinase (CHOLK), EC 2.7.1.32
   ATP + Choline => ADP + choline phosphate(1-) + H+  (cytosol)
   Genes: g.239961.CDS.1308

72. glycerol-3-phosphate acyltransferase (C14:0) (G3PAT140), EC 2.3.1.15
   Glycerol 3-phosphate + Myristoyl-ACP (n-C14:0ACP) => 1-tetradecanoyl-sn-glycerol 3-phosphate + acyl carrier protein  (cytosol)

73. 1-tetradecanoyl-sn-glycerol 3-phosphate O-acyltransferase (n-C14:0) (AGPAT140), EC 2.3.1.51
   1-tetradecanoyl-sn-glycerol 3-phosphate + Myristoyl-ACP (n-C14:0ACP) => acyl carrier protein + 1,2-ditetradecanoyl-sn-glycerol 3-phosphate  (cytosol)
   Genes: g.239961.CDS.526 or g.239961.CDS.913

74. Lysophospholipase L1 (2-acylglycerophosphotidate, n-C14:0) (LPLIPAL1A140)
   1-tetradecanoyl-sn-glycerol 3-phosphate + H2O => Glycerol 3-phosphate + H+ + tetradecanoate (n-C14:0)  (cytosol)
   Genes: g.239961.CDS.152

75. glycerol-3-phosphate acyltransferase (C18:0) (G3PAT180), EC 2.3.1.15
   Glycerol 3-phosphate + Octadecanoyl-ACP (n-C18:0ACP) => 1-octadecanoyl-sn-glycerol 3-phosphate + acyl carrier protein  (cytosol)

76. 1-octadecanoyl-sn-glycerol 3-phosphate O-acyltransferase (n-C18:0) (AGPAT180), EC 2.3.1.51
   1-octadecanoyl-sn-glycerol 3-phosphate + Octadecanoyl-ACP (n-C18:0ACP) => acyl carrier protein + 1,2-dioctadecanoyl-sn-glycerol 3-phosphate  (cytosol)
   Genes: g.239961.CDS.913 or g.239961.CDS.526

77. Lysophospholipase L1 (2-acylglycerophosphotidate, n-C18:0) (LPLIPAL1A180)
   1-octadecanoyl-sn-glycerol 3-phosphate + H2O => Glycerol 3-phosphate + H+ + octadecanoate (n-C18:0)  (cytosol)
   Genes: g.239961.CDS.152

78. Glycerol-3-Phosphate Dehydrogenase (NAD) (G3PD1), EC 1.1.1.8, 1.1.1.94
   Glycerol 3-phosphate + NAD+ <=> Dihydroxyacetone phosphate + H+ + NADH  (cytosol)
   Genes: g.239961.CDS.892 or g.239961.CDS.892

79. glycerol-3-phosphate dehydrogenase (NADP) (G3PD2), EC 1.1.1.94
   Glycerol 3-phosphate + NADP+ <=> Dihydroxyacetone phosphate + H+ + NADPH  (cytosol)
   Genes: g.239961.CDS.892 or g.239961.CDS.892

80. Lysophospholipase L1 (2-acylglycerophosphotidate, n-C12:0) (LPLIPAL1A120)
   1-acyl-sn-glycerol 3-phosphate(2-) + H2O => laurate + Glycerol 3-phosphate + H+  (cytosol)
   Genes: g.239961.CDS.152

81. Lysophospholipase L1 (2-acylglycerophosphotidate, n-C14:1) (LPLIPAL1A141)
   1-tetradec-7-enoyl-sn-glycerol 3-phosphate + H2O => Glycerol 3-phosphate + H+ + tetradecenoate (n-C14:1)  (cytosol)
   Genes: g.239961.CDS.152

82. Lysophospholipase L1 (2-acylglycerophosphotidate, n-C16:0) (LPLIPAL1A160)
   1-hexadecanoyl-sn-glycerol 3-phosphate + H2O => Glycerol 3-phosphate + H+ + Hexadecanoate (n-C16:0)  (cytosol)
   Genes: g.239961.CDS.152

83. Lysophospholipase L1 (2-acylglycerophosphotidate, n-C16:1) (LPLIPAL1A161)
   1-hexadec-9-enoyl-sn-glycerol 3-phosphate + H2O => Glycerol 3-phosphate + H+ + Hexadecenoate (n-C16:1)  (cytosol)
   Genes: g.239961.CDS.152

84. Lysophospholipase L1 (2-acylglycerophosphotidate, n-C18:1) (LPLIPAL1A181)
   1-octadec-11-enoyl-sn-glycerol 3-phosphate + H2O => Glycerol 3-phosphate + H+ + octadecenoate (n-C18:1)  (cytosol)
   Genes: g.239961.CDS.152

85. Lysophospholipase L1 (2-acylglycerophosphoethanolamine, n-C12:0) (LPLIPAL1E120)
   1-Acyl-sn-glycero-3-phosphoethanolamine (n-C12:0) + H2O => laurate + sn-Glycero-3-phosphoethanolamine + H+  (cytosol)
   Genes: g.239961.CDS.152

86. Glycerophosphodiester phosphodiesterase (Glycerophosphoethanolamine) (GPDDA2), EC 3.1.4.2, 3.1.4.46
   sn-Glycero-3-phosphoethanolamine + H2O => Ethanolamine + Glycerol 3-phosphate + H+  (cytosol)
   Genes: g.239961.CDS.119

87. Lysophospholipase L1 (2-acylglycerophosphoethanolamine, n-C14:0) (LPLIPAL1E140)
   1-Acyl-sn-glycero-3-phosphoethanolamine (n-C14:0) + H2O => sn-Glycero-3-phosphoethanolamine + H+ + tetradecanoate (n-C14:0)  (cytosol)
   Genes: g.239961.CDS.152

88. Lysophospholipase L1 (2-acylglycerophosphoethanolamine, n-C14:1) (LPLIPAL1E141)
   1-Acyl-sn-glycero-3-phosphoethanolamine (n-C14:1) + H2O => sn-Glycero-3-phosphoethanolamine + H+ + tetradecenoate (n-C14:1)  (cytosol)
   Genes: g.239961.CDS.152

89. Lysophospholipase L1 (2-acylglycerophosphoethanolamine, n-C16:0) (LPLIPAL1E160)
   1-Acyl-sn-glycero-3-phosphoethanolamine (n-C16:0) + H2O => sn-Glycero-3-phosphoethanolamine + H+ + Hexadecanoate (n-C16:0)  (cytosol)
   Genes: g.239961.CDS.152

90. Lysophospholipase L1 (2-acylglycerophosphoethanolamine, n-C16:1) (LPLIPAL1E161)
   1-Acyl-sn-glycero-3-phosphoethanolamine (n-C16:1) + H2O => sn-Glycero-3-phosphoethanolamine + H+ + Hexadecenoate (n-C16:1)  (cytosol)
   Genes: g.239961.CDS.152

91. Lysophospholipase L1 (2-acylglycerophosphoethanolamine, n-C18:0) (LPLIPAL1E180)
   1-Acyl-sn-glycero-3-phosphoethanolamine (n-C18:0) + H2O => sn-Glycero-3-phosphoethanolamine + H+ + octadecanoate (n-C18:0)  (cytosol)
   Genes: g.239961.CDS.152

92. Lysophospholipase L1 (2-acylglycerophosphoethanolamine, n-C18:1) (LPLIPAL1E181)
   1-Acyl-sn-glycero-3-phosphoethanolamine (n-C18:1) + H2O => sn-Glycero-3-phosphoethanolamine + H+ + octadecenoate (n-C18:1)  (cytosol)
   Genes: g.239961.CDS.152

93. Lysophospholipase L1 (2-acylglycerophosphoglycerol, n-C12:0) (LPLIPAL1G120)
   1-Acyl-sn-glycero-3-phosphoglycerol (n-C12:0) + H2O => laurate + Glycerophosphoglycerol + H+  (cytosol)
   Genes: g.239961.CDS.152

94. Glycerophosphodiester phosphodiesterase (Glycerophosphoglycerol) (GPDDA4), EC 3.1.4.46
   Glycerophosphoglycerol + H2O => Glycerol 3-phosphate + Glycerol + H+  (cytosol)
   Genes: g.239961.CDS.119

95. Lysophospholipase L1 (2-acylglycerophosphoglycerol, n-C14:0) (LPLIPAL1G140)
   1-Acyl-sn-glycero-3-phosphoglycerol (n-C14:0) + H2O => Glycerophosphoglycerol + H+ + tetradecanoate (n-C14:0)  (cytosol)
   Genes: g.239961.CDS.152

96. Lysophospholipase L1 (2-acylglycerophosphoglycerol, n-C14:1) (LPLIPAL1G141)
   1-Acyl-sn-glycero-3-phosphoglycerol (n-C14:1) + H2O => Glycerophosphoglycerol + H+ + tetradecenoate (n-C14:1)  (cytosol)
   Genes: g.239961.CDS.152

97. Lysophospholipase L1 (2-acylglycerophosphoglycerol, n-C16:0) (LPLIPAL1G160)
   1-Acyl-sn-glycero-3-phosphoglycerol (n-C16:0) + H2O => Glycerophosphoglycerol + H+ + Hexadecanoate (n-C16:0)  (cytosol)
   Genes: g.239961.CDS.152

98. Lysophospholipase L1 (2-acylglycerophosphoglycerol, n-C16:1) (LPLIPAL1G161)
   1-Acyl-sn-glycero-3-phosphoglycerol (n-C16:1) + H2O => Glycerophosphoglycerol + H+ + Hexadecenoate (n-C16:1)  (cytosol)
   Genes: g.239961.CDS.152

99. Lysophospholipase L1 (2-acylglycerophosphoglycerol, n-C18:0) (LPLIPAL1G180)
   1-Acyl-sn-glycero-3-phosphoglycerol (n-C18:0) + H2O => Glycerophosphoglycerol + H+ + octadecanoate (n-C18:0)  (cytosol)
   Genes: g.239961.CDS.152

100. Lysophospholipase L1 (2-acylglycerophosphoglycerol, n-C18:1) (LPLIPAL1G181)
   1-Acyl-sn-glycero-3-phosphoglycerol (n-C18:1) + H2O => Glycerophosphoglycerol + H+ + octadecenoate (n-C18:1)  (cytosol)
   Genes: g.239961.CDS.152

101. Lysophospholipase L2 (2-acylglycerophosphotidate, n-C12:0) (LPLIPAL2A120), EC 3.1.1.5
   2-dodecanoyl-sn-glycerol 3-phosphate + H2O => laurate + Glycerol 3-phosphate + 2 H+  (cytosol)
   Genes: g.239961.CDS.152

102. Lysophospholipase L2 (2-acylglycerophosphotidate, n-C14:0) (LPLIPAL2A140), EC 3.1.1.5
   2-tetradecanoyl-sn-glycerol 3-phosphate + H2O => Glycerol 3-phosphate + 2 H+ + tetradecanoate (n-C14:0)  (cytosol)
   Genes: g.239961.CDS.152

103. Lysophospholipase L2 (2-acylglycerophosphotidate, n-C14:1) (LPLIPAL2A141), EC 3.1.1.5
   2-tetradec-7-enoyl-sn-glycerol 3-phosphate + H2O => Glycerol 3-phosphate + 2 H+ + tetradecenoate (n-C14:1)  (cytosol)
   Genes: g.239961.CDS.152

104. Lysophospholipase L2 (2-acylglycerophosphotidate, n-C16:0) (LPLIPAL2A160), EC 3.1.1.5
   2-hexadecanoyl-sn-glycerol 3-phosphate + H2O => Glycerol 3-phosphate + 2 H+ + Hexadecanoate (n-C16:0)  (cytosol)
   Genes: g.239961.CDS.152

105. Lysophospholipase L2 (2-acylglycerophosphotidate, n-C16:1) (LPLIPAL2A161)
   2-hexadec-9-enoyl-sn-glycerol 3-phosphate + H2O => Glycerol 3-phosphate + 2 H+ + Hexadecenoate (n-C16:1)  (cytosol)
   Genes: g.239961.CDS.152

106. Lysophospholipase L2 (2-acylglycerophosphotidate, n-C18:0) (LPLIPAL2A180), EC 3.1.1.5
   2-octadecanoyl-sn-glycerol 3-phosphate + H2O => Glycerol 3-phosphate + 2 H+ + octadecanoate (n-C18:0)  (cytosol)
   Genes: g.239961.CDS.152

107. Lysophospholipase L2 (2-acylglycerophosphotidate, n-C18:1) (LPLIPAL2A181)
   2-octadec-11-enoyl-sn-glycerol 3-phosphate + H2O => Glycerol 3-phosphate + 2 H+ + octadecenoate (n-C18:1)  (cytosol)
   Genes: g.239961.CDS.152

108. Lysophospholipase L2 (2-acylglycerophosphoethanolamine, n-C12:0) (LPLIPAL2E120)
   2-Acyl-sn-glycero-3-phosphoethanolamine (n-C12:0) + H2O => laurate + sn-Glycero-3-phosphoethanolamine + H+  (cytosol)
   Genes: g.239961.CDS.152

109. Lysophospholipase L2 (2-acylglycerophosphoethanolamine, n-C14:0) (LPLIPAL2E140)
   2-Acyl-sn-glycero-3-phosphoethanolamine (n-C14:0) + H2O => sn-Glycero-3-phosphoethanolamine + H+ + tetradecanoate (n-C14:0)  (cytosol)
   Genes: g.239961.CDS.152

110. Lysophospholipase L2 (2-acylglycerophosphoethanolamine, n-C14:1) (LPLIPAL2E141)
   2-Acyl-sn-glycero-3-phosphoethanolamine (n-C14:1) + H2O => sn-Glycero-3-phosphoethanolamine + H+ + tetradecenoate (n-C14:1)  (cytosol)
   Genes: g.239961.CDS.152

111. Lysophospholipase L2 (2-acylglycerophosphoethanolamine, n-C16:0) (LPLIPAL2E160), EC 3.1.1.5
   2-Acyl-sn-glycero-3-phosphoethanolamine (n-C16:0) + H2O => sn-Glycero-3-phosphoethanolamine + H+ + Hexadecanoate (n-C16:0)  (cytosol)
   Genes: g.239961.CDS.152

112. Lysophospholipase L2 (2-acylglycerophosphoethanolamine, n-C16:1) (LPLIPAL2E161)
   2-Acyl-sn-glycero-3-phosphoethanolamine (n-C16:1) + H2O => sn-Glycero-3-phosphoethanolamine + H+ + Hexadecenoate (n-C16:1)  (cytosol)
   Genes: g.239961.CDS.152

113. Lysophospholipase L2 (2-acylglycerophosphoethanolamine, n-C18:0) (LPLIPAL2E180), EC 3.1.1.5
   2-Acyl-sn-glycero-3-phosphoethanolamine (n-C18:0) + H2O => sn-Glycero-3-phosphoethanolamine + H+ + octadecanoate (n-C18:0)  (cytosol)
   Genes: g.239961.CDS.152

114. Lysophospholipase L2 (2-acylglycerophosphoethanolamine, n-C18:1) (LPLIPAL2E181)
   2-Acyl-sn-glycero-3-phosphoethanolamine (n-C18:1) + H2O => sn-Glycero-3-phosphoethanolamine + H+ + octadecenoate (n-C18:1)  (cytosol)
   Genes: g.239961.CDS.152

115. Lysophospholipase L2 (2-acylglycerophosphoglycerol, n-C12:0) (LPLIPAL2G120)
   2-Acyl-sn-glycero-3-phosphoglycerol (n-C12:0) + H2O => laurate + Glycerophosphoglycerol + H+  (cytosol)
   Genes: g.239961.CDS.152

116. Lysophospholipase L2 (2-acylglycerophosphoglycerol, n-C14:0) (LPLIPAL2G140)
   2-Acyl-sn-glycero-3-phosphoglycerol (n-C14:0) + H2O => Glycerophosphoglycerol + H+ + tetradecanoate (n-C14:0)  (cytosol)
   Genes: g.239961.CDS.152

117. Lysophospholipase L2 (2-acylglycerophosphoglycerol, n-C14:1) (LPLIPAL2G141)
   2-Acyl-sn-glycero-3-phosphoglycerol (n-C14:1) + H2O => Glycerophosphoglycerol + H+ + tetradecenoate (n-C14:1)  (cytosol)
   Genes: g.239961.CDS.152

118. Lysophospholipase L2 (2-acylglycerophosphoglycerol, n-C16:0) (LPLIPAL2G160)
   2-Acyl-sn-glycero-3-phosphoglycerol (n-C16:0) + H2O => Glycerophosphoglycerol + H+ + Hexadecanoate (n-C16:0)  (cytosol)
   Genes: g.239961.CDS.152

119. Lysophospholipase L2 (2-acylglycerophosphoglycerol, n-C16:1) (LPLIPAL2G161)
   2-Acyl-sn-glycero-3-phosphoglycerol (n-C16:1) + H2O => Glycerophosphoglycerol + H+ + Hexadecenoate (n-C16:1)  (cytosol)
   Genes: g.239961.CDS.152

120. Lysophospholipase L2 (2-acylglycerophosphoglycerol, n-C18:0) (LPLIPAL2G180)
   2-Acyl-sn-glycero-3-phosphoglycerol (n-C18:0) + H2O => Glycerophosphoglycerol + H+ + octadecanoate (n-C18:0)  (cytosol)
   Genes: g.239961.CDS.152

121. Lysophospholipase L2 (2-acylglycerophosphoglycerol, n-C18:1) (LPLIPAL2G181)
   2-Acyl-sn-glycero-3-phosphoglycerol (n-C18:1) + H2O => Glycerophosphoglycerol + H+ + octadecenoate (n-C18:1)  (cytosol)
   Genes: g.239961.CDS.152

122. Phosphoethanolamine Cytidyltransferase (PETHCT), EC 2.7.7.14
   CTP + O-phosphonatoethanaminium(1-) + H+ => CDP-ethanolamine(1-) + Diphosphate  (cytosol)
   Genes: g.239961.CDS.1724